One subsystem of Clostridium ljungdahlii DSM 13528 (ThierryMondeel/FOSBE_2016), a genome-scale metabolic model of Clostridium ljungdahlii DSM 13528: 6 reactions and 7 genes.
The model file names no subsystems; reactions are grouped by the subsystem or pathway that their identifiers have in BiGG, VMH, KEGG or MetaCyc, so a group may be only a fragment of its pathway.

1. Cob(I)yrinic acid a,c-diamide adenosyltransferase, EC 2.5.1.17
   ATP + H+ + Cob(I)yrinate a,c diamide -> Adenosyl cobyrinate diamide + Inorganic triphosphate  (cytosol)
   Genes: CLJU_RS15680

2. Precorrin-3B C17-methyltransferase, EC 2.1.1.131
   S-Adenosyl-L-methionine + Precorrin 3B -> S-Adenosyl-L-homocysteine + Precorrin 4 + 3 H+  (cytosol)
   Genes: CLJU_RS15700

3. Precorrin-4 C11-methyltransferase, EC 2.1.1.133
   S-Adenosyl-L-methionine + Precorrin 4 -> S-Adenosyl-L-homocysteine + Precorrin 5 + H+  (cytosol)
   Genes: cbiF [CLJU_RS15710]

4. Precorrin-2 C20-methyltransferase, EC 2.1.1.130
   S-Adenosyl-L-methionine + Dihydrosirohydrochlorin -> S-Adenosyl-L-homocysteine + Precorrin 3 A + H+  (cytosol)
   Genes: CLJU_RS15715

5. Precorrin-6A reductase, EC 1.3.1.54
   NADPH + Precorrin 6A + H+ -> Precorrin 6B + NADP+  (cytosol)
   Genes: CLJU_RS15690

6. Precorrin-6Y C5,15-methyltransferase (decarboxylating), EC 2.1.1.132
   Precorrin 6B + 2 S-Adenosyl-L-methionine -> Precorrin 8 + CO2 + 2 H+ + 2 S-Adenosyl-L-homocysteine  (cytosol)
   Genes: CLJU_RS15725 and CLJU_RS15720

Subsystem: Porphyrin and chlorophyll metabolism